One subsystem of Xylella fastidiosa 9a5c SEED model (ModelSEED/ProjectNotebooks), a genome-scale metabolic model of Xylella fastidiosa 9a5c: 4 reactions and 3 genes.

reaction | equation | compartment | EC | gene rule | PMID
D-Fructose 6-phosphate:D-glyceraldehyde-3-phosphate glycolaldehyde | D-fructose-6-phosphate + Glyceraldehyde3-phosphate ⇌ D-Xylulose5-phosphate + D-Erythrose4-phosphate | cytosol | 2.2.1.1 | peg.1925 | -
D-Ribulose-5-phosphate 3-epimerase | D-Ribulose5-phosphate ⇌ D-Xylulose5-phosphate | cytosol | 5.1.3.1 | peg.208 | -
Sedoheptulose-7-phosphate:D-glyceraldehyde-3-phosphate | Glyceraldehyde3-phosphate + Sedoheptulose7-phosphate ⇌ ribose-5-phosphate + D-Xylulose5-phosphate | cytosol | 2.2.1.1 | peg.1925 | -
beta-D-Glucose-6-phosphate:NADP+ 1-oxoreductase | NADP + beta-D-Glucose 6-phosphate ⇌ NADPH + H+ + 6-phospho-D-glucono-1-5-lactone | cytosol | 1.1.1.49 | peg.1062 | -

Genes: peg.1925, peg.208, peg.1062

Subsystem: Pentose phosphate pathway